Path2Models BMID000000142768: Glycerophospholipid metabolism
Organism: Chlamydia trachomatis L1/1322/p2
12 reactions and 21 genes.
The model assigns no subsystems; reactions are grouped by the KEGG pathway of their KEGG reaction, so a group may be only a fragment of its pathway. Arrows are two-way because the pipeline did not curate directions.

1. CDP-diacylglycerol:L-serine 3-phosphatidyltransferase (MNXR58187_i), EC 2.7.8.8
   H(+) + CMP + 3-sn-phosphatidyl-L-serine <=> a CDP-diacylglycerol + L-serine  (intracellular)
   Genes: L11322_00879 or MetaCyc_GJU4_879_MONOMER

2. CTP:phosphatidate cytidyltransferase (MNXR5890_i), EC 2.7.7.41
   H(+) + diphosphate(3-) + a CDP-diacylglycerol <=> H(+) + a 1,2-diacylglycerol-3-phosphate + CTP(3-)  (intracellular)
   Genes: L11322_00471 or MetaCyc_GJU4_478_MONOMER

3. acyl-CoA:1-acyl-sn-glycerol-3-phosphate 2-O-acyltransferase (MNXR7806_i), EC 2.3.1.51
   a 1,2-diacylglycerol-3-phosphate + CoA <=> 1-acyl-sn-glycerol 3-phosphate + acyl-CoA  (intracellular)
   Genes: L11322_00473 or L11322_00824 or MetaCyc_GJU4_480_MONOMER or MetaCyc_GJU4_824_MONOMER

4. acyl-CoA:sn-glycerol-3-phosphate 1-O-acyltransferase (MNXR6027_i), EC 2.3.1.15
   CoA + 1-acyl-sn-glycerol 3-phosphate <=> acyl-CoA + sn-glycerol 3-phosphate(2-)  (intracellular)
   Genes: L11322_00857 or L11322_00862 or MetaCyc_GJU4_858_MONOMER

5. sn-Glycerol-3-phosphate:NAD+ 2-oxidoreductase (MNXR2438_i), EC 1.1.1.261, 1.1.1.8, 1.1.1.94
   H(+) + NADH(2-) + glycerone phosphate <=> sn-glycerol 3-phosphate(2-) + NAD(+)  (intracellular)
   Genes: L11322_00755

6. sn-Glycerol-3-phosphate:NADP+ 2-oxidoreductase (MNXR2439_i), EC 1.1.1.261, 1.1.1.94
   H(+) + NADPH + glycerone phosphate <=> NADP(+) + sn-glycerol 3-phosphate(2-)  (intracellular)
   Genes: L11322_00755 or MetaCyc_GJU4_755_MONOMER

7. CDP-diacylglycerol:sn-glycerol-3-phosphate 3-phosphatidyltransferase (MNXR1099_i), EC 2.7.8.5
   H(+) + CMP + 3-(3-sn-phosphatidyl)-sn-glycerol 1-phosphate <=> a CDP-diacylglycerol + sn-glycerol 3-phosphate(2-)  (intracellular)
   Genes: L11322_00521 or L11322_00845 or MetaCyc_GJU4_526_MONOMER or MetaCyc_GJU4_847_MONOMER

8. Phosphatidylglycerophosphate phosphohydrolase (MNXR56093_i), EC 3.1.3.27
   H2O + 3-(3-sn-phosphatidyl)-sn-glycerol 1-phosphate <=> sn-glycerol 3-phosphate(2-) + phosphate  (intracellular)

9. Phosphatidylcholine phosphatidohydrolase (MNXR25497_i), EC 3.1.4.4
   H(+) + a 1,2-diacylglycerol-3-phosphate + choline <=> a 1,2-diacyl-sn-glycero-3-phosphocholine + H2O  (intracellular)
   Genes: MetaCyc_GJU4_298_MONOMER

10. L-1-phosphatidylethanolamine:L-serine phosphatidyltransferase (MNXR57369_i), EC 2.7.8.29
   ethanolamine + 3-sn-phosphatidyl-L-serine <=> sn-glycero-3-phosphoethanolamine zwitterion + L-serine  (intracellular)
   Genes: L11322_00739

11. Phsophatidyl-L-serine carboxy-lyase (MNXR56304_i), EC 4.1.1.65
   H(+) + 3-sn-phosphatidyl-L-serine <=> CO(2) + sn-glycero-3-phosphoethanolamine zwitterion  (intracellular)
   Genes: L11322_00739 or MetaCyc_GJU4_739_MONOMER

12. 2-Acyl-sn-glycero-3-phosphoethanolamine O-acyltransferase (MNXR59726_i), EC 2.3.1.40
   2-acyl-sn-glycero-3-phosphoethanolamine + acyl-[acyl-carrier protein] <=> sn-glycero-3-phosphoethanolamine zwitterion + holo-[acyl-carrier protein]  (intracellular)
   Genes: MetaCyc_GJU4_825_MONOMER

Genes: L11322_00879, MetaCyc_GJU4_879_MONOMER, L11322_00473, L11322_00824, MetaCyc_GJU4_480_MONOMER, MetaCyc_GJU4_824_MONOMER, L11322_00857, L11322_00862, MetaCyc_GJU4_858_MONOMER, L11322_00755, MetaCyc_GJU4_755_MONOMER, L11322_00471, MetaCyc_GJU4_478_MONOMER, L11322_00739, MetaCyc_GJU4_739_MONOMER, L11322_00521, L11322_00845, MetaCyc_GJU4_526_MONOMER, MetaCyc_GJU4_847_MONOMER, MetaCyc_GJU4_298_MONOMER, MetaCyc_GJU4_825_MONOMER